D-Glutamine and D-glutamate metabolism in Haemophilus influenzae CGSHiCZ412602
Subsystem of 1295140.4 (emmamglass/PATHGENN), a genome-scale metabolic model of Haemophilus influenzae CGSHiCZ412602. It holds 3 reactions and 4 genes.
The model file names no subsystems; reactions are grouped by the subsystem or pathway that their identifiers have in BiGG, VMH, KEGG or MetaCyc, so a group may be only a fragment of its pathway.
The model names genes by KEGG entries, such as cpor:BED41_07550. These are probably homologs, not this organism's own genes.

1. UDP-N-acetylmuramate:L-alanine ligase (ADP-forming), EC 6.3.2.8
   L-Alanine + UDP-MurNAc + ATP -> UDP-N-acetylmuramoyl-L-alanine + ADP + Phosphate + H+  (cytosol)
   Genes: cpor:BED41_07550 or hia:H733_1317

2. UDP-N-acetylmuramoyl-L-alanine:D-glutamate ligase(ADP-forming), EC 6.3.2.9
   D-Glutamate + UDP-N-acetylmuramoyl-L-alanine + ATP -> UDP-N-acetylmuramoyl-L-alanyl-D-glutamate + ADP + Phosphate + H+  (cytosol)
   Genes: hia:H733_1320

3. Glutamate Racemase, EC 5.1.1.3
   L-Glutamate <-> D-Glutamate  (cytosol)
   Genes: hia:H733_0741

Genes: cpor:BED41_07550, hia:H733_1317, hia:H733_1320, hia:H733_0741